phaeogem Phytophthora infestans: L-lysine fermentation to acetate and butanoate
Organism: Phytophthora infestans
4 reactions and 16 genes.

- (S)-3-aminobutanoyl-CoA => ammonium + crotonyl-CoA in the cytosol. 3-aminobutyryl-CoA ammonia-lyase, encoded by PITG_16806T0.
- ATP + acetate <=> ADP + acetyl phosphate in the cytosol. ATP:acetate phosphotransferase, encoded by PITG_18248T0.
- phosphate + acetyl-CoA <=> acetyl phosphate + CoA in the cytosol. Acetyl-CoA:orthophosphate acetyltransferase, encoded by (PITG_19183T0) or (PITG_07574T0) or (PITG_15242T0 and PITG_15243T0).
- 2 acetyl-CoA <=> acetoacetyl-CoA + CoA in the cytosol. Acetyl-CoA:acetyl-CoA C-acetyltransferase, encoded by (PITG_01208T0) or (PITG_19126T0) or (PITG_06693T0) or (PITG_07197T0) or (PITG_07953T0) or (PITG_06241T0) or (PITG_01783T0) or (PITG_06674T0) or (PITG_15409T0) or (PITG_16807T0).

Genes: PITG_16806T0, PITG_18248T0, PITG_01208T0, PITG_19126T0, PITG_06693T0, PITG_07197T0, PITG_07953T0, PITG_06241T0, PITG_01783T0, PITG_06674T0, PITG_15409T0, PITG_16807T0, PITG_19183T0, PITG_07574T0, PITG_15242T0, PITG_15243T0